Atrazine degradation in Lactobacillus crispatus
Subsystem of Lactobacillus crispatus strain UMNLC19 (Tjmoutinho/Lactobacillus), a genome-scale metabolic model of Lactobacillus crispatus. It holds 4 reactions and 3 genes.
The model file names no subsystems; reactions are grouped by the subsystem or pathway that their identifiers have in BiGG, VMH, KEGG or MetaCyc, so a group may be only a fragment of its pathway.

- H2O + H+ + Cyromazine <-> NH3 + N-Cyclopropylammeline in the cytosol. rxn04779 (EC 3.5.4.-), encoded by 47770__SBML_DOTSSBML_DOT__peg_._1543.
- H2O + H+ + N-Cyclopropylammeline <-> NH3 + N-Cyclopropylammelide in the cytosol. rxn04780 (EC 3.5.4.-), encoded by 47770__SBML_DOTSSBML_DOT__peg_._1543.
- H2O + H+ + N-Cyclopropylammelide <-> Cyanuric acid + Cyclopropylamine in the cytosol. rxn04781 (EC 3.5.4.-), encoded by 47770__SBML_DOTSSBML_DOT__peg_._1543.
- H2O + Biuret <-> NH3 + Allophanate in the cytosol. biuret amidohydrolase (EC 3.5.1.84), encoded by 47770__SBML_DOTSSBML_DOT__peg_._1676 or 47770__SBML_DOTSSBML_DOT__peg_._90.

Genes: 47770__SBML_DOTSSBML_DOT__peg_._1543, 47770__SBML_DOTSSBML_DOT__peg_._1676, 47770__SBML_DOTSSBML_DOT__peg_._90